EMBL GEMs Prevotella dentasini JCM 15908: genome-scale metabolic model of Prevotella dentasini JCM 15908
Built automatically with CarveMe from the RefSeq genome (Machado et al. 2018, PMID 30192979).

The model has 1108 reactions, 857 metabolites and 273 genes. Metabolites by compartment: cytosol 585, periplasm 142, extracellular space 130.
The model file names no subsystems; reactions are grouped by the subsystem or pathway that their identifiers have in BiGG, VMH, KEGG or MetaCyc, so a group may be only a fragment of its pathway.

Subsystems (reactions, genes):
- Exchange and demand reactions: 128, 0
- Cell Envelope Biosynthesis: 115, 19
- Glycerophospholipid metabolism: 84, 7
- Transport, Inner Membrane: 82, 11
- Cofactor and Prosthetic Group Biosynthesis: 78, 53
- Nucleotide Salvage Pathway: 72, 29
- Transport, Outer Membrane Porin: 61, 4
- Transport: 48, 12
- Alternate Carbon Metabolism: 35, 23
- Transport, extracellular: 34, 7
- Membrane Lipid Metabolism: 33, 3
- Inorganic Ion Transport and Metabolism: 26, 9
- Lipopolysaccharide Biosynthesis / Recycling: 21, 12
- Purine and Pyrimidine Biosynthesis: 17, 13
- Glycolysis / Gluconeogenesis: 16, 17
- Transport, Outer Membrane: 13, 1
- Tyrosine, Tryptophan, and Phenylalanine Metabolism: 12, 10
- Reactions with no subsystem: 12, 6
- Methionine Metabolism: 11, 3
- Folate Metabolism: 11, 9
- Murein Recycling: 10, 9
- Oxidative Phosphorylation: 9, 9
- Membrane Metabolism: 9, 0
- Valine, leucine, and isoleucine metabolism: 8, 1
- Pentose phosphate pathway: 8, 5
- Cysteine Metabolism: 7, 7
- Murein Biosynthesis: 7, 3
- Threonine and Lysine Metabolism: 6, 3
- Glycine and Serine Metabolism: 6, 6
- NAD Metabolism: 6, 5
- Nucleotides and nucleic acids: 5, 2
- Aromatic Compound degradation: 5, 0
- Fatty Acid Metabolism: 5, 0
- Histidine metabolism: 5, 3
- Vitamins and Cofactor Biosynthesis: 5, 1
- Lipids: 4, 1
- Nucleotide Metabolism: 4, 4
- Amino acids and related molecules: 4, 1
- Nitrogen metabolism: 4, 0
- Alanine and Aspartate Metabolism: 4, 3
- Citric Acid Cycle: 4, 2
- Glutamate metabolism: 4, 3
- Pyruvate metabolism: 3, 4
- Riboflavin metabolism: 3, 3
- Arginine and proline metabolism: 3, 5
- Butanoate metabolism: 3, 2
- Amino Acid Metabolism: 3, 3
- Pyrimidine metabolism: 3, 2
- Glycine, serine, alanine, and threonine metabolism: 3, 3
- Anaplerotic Reactions: 3, 2
- Fatty Acid Degradation: 2, 1
- Nucleotides: 2, 1
- Thiamine metabolism: 2, 1
- Purine metabolism: 2, 1
- Methylglyoxal Metabolism: 2, 1
- Central Metabolism: 2, 1
- Biomass and maintenance functions: 2, 3
- Gluconeogenesis: 2, 0
- Pentose and glucuronate interconversions: 2, 0
- Sulfur metabolism: 2, 0
- Ubiquinone and other terpenoid-quinone biosynthesis: 1, 1
- Carbohydrates and related molecules: 1, 1
- Aminosugars metabolism: 1, 0
- Coenzymes and prosthetic groups: 1, 1
- IMP Biosynthesis: 1, 1
- Glycerolipid metabolism: 1, 1
- Starch metabolism: 1, 1
- Phenylalanine, tyrosine and tryptophan biosynthesis: 1, 2
- Lysine biosynthesis: 1, 1
- Pyrimidine catabolism: 1, 1
- Fatty acid synthesis: 1, 0
- Glycine, serine and threonine metabolism: 1, 4
- One carbon pool by folate: 1, 1
- Glyoxylate Metabolism: 1, 0
- Glycogen Metabolism: 1, 1
- Glyoxylate and dicarboxylate metabolism: 1, 0
- Glutathione metabolism: 1, 3
- Energy Metabolism: 1, 0
- Laminarine Metabolism: 1, 1
- TCA cycle: 1, 1
- Propanoate metabolism: 1, 1
- Cofactor Metabolism: 1, 0
- Oxidoreduction of electron transfer metabolites: 1, 0
- FUM transport: 1, 1
- Cofactor and Prosthetic Group Metabolism: 1, 4
- UREA CYCLE: 1, 0

Biomass reaction Biomass reaction: 0.000215957 10-Formyltetrahydrofolate + 0.497466 L-Alanine + 0.000215957 S-Adenosyl-L-methionine + 0.286451 L-Arginine + 0.233442 L-Asparagine + 0.233442 L-Aspartate + 52.4155 ATP + 0.00504062 Calcium + 0.00504062 Chloride + 0.000557809 Coenzyme A + 9.68419e-05 Co2+ + 0.129292 CTP + 0.000686609 Cu2+ + 0.0886878 L-Cysteine + 0.0253397 DATP + 0.0261638 DCTP + 0.0261638 DGTP + 0.0253397 DTTP + 0.000215957 Flavin adenine dinucleotide oxidized + 0.00650293 Fe2+ + 0.00756142 Fe3+ + 0.254849 L-Glutamine + 0.254849 L-Glutamate + 0.59329 Glycine + 0.208303 GTP + 47.0666 H2O + 0.0917461 L-Histidine + 0.281354 L-Isoleucine + 0.189029 Potassium + 0.436303 L-Leucine + 0.332324 L-Lysine + 0.148832 L-Methionine + 0.00840103 Magnesium + 0.000215957 5,10-Methylenetetrahydrofolate + 0.000669178 Mn2+ + 9.68419e-05 Menaquinol 8 + 0.00177318 Nicotinamide adenine dinucleotide + 0.000432883 Nicotinamide adenine dinucleotide phosphate + 0.179414 L-Phenylalanine + 0.214074 L-Proline + 0.000215957 Pyridoxal 5'-phosphate + 0.000215957 Riboflavin + 0.208977 L-Serine + 0.004201 Sulfate + 0.000215957 5,6,7,8-Tetrahydrofolate + 0.000215957 Thiamine diphosphate + 0.245675 L-Threonine + 0.0550478 L-Tryptophan + 0.133541 L-Tyrosine + 0.0968419 Undecaprenyl-diphospho-N-acetylmuramoyl-(N-acetylglucosamine)-L-ala-D-glu-meso-2,6-diaminopimeloyl-D-ala-D-ala + 0.139553 UTP + 0.409798 L-Valine + 0.000330231 Zinc => 52.2462 ADP + 52.2462 H+ + 52.242 Phosphate + 0.749462 Diphosphate